reduced_model_S13 (LewisLabUCSD/iCHO3K): PENTOSE PHOSPHATE PATHWAY
Organism: an organism or community that the file does not name
32 reactions and 30 genes.

- nicotinamide adenine dinucleotide phosphate + d-gluconate ⇌ proton + nicotinamide adenine dinucleotide phosphate - reduced + 5-dehydro-d-gluconate in the cytosol. 5-dehydro-D-gluconate reductase (EC 1.1.1, 1.1.1.69), no gene assigned.
- nicotinamide adenine dinucleotide + d-gluconate ⇌ proton + nicotinamide adenine dinucleotide - reduced + 5-dehydro-d-gluconate in the cytosol. GapFill-R01738, encoded by Akr1b1 or Akr1b8.
- proton + nicotinamide adenine dinucleotide phosphate - reduced + l-arabinose → nicotinamide adenine dinucleotide phosphate + l arabinitol c5h12o5 in the cytosol. arabinose reductase (EC 1.1.1.2, 1.1.1.21), encoded by Akr1b8 or Akr1b1 or LOC100757262 or LOC100758120.
- nicotinamide adenine dinucleotide + l arabinitol c5h12o5 ⇌ proton + nicotinamide adenine dinucleotide - reduced + l-xylulose in the cytosol. L-arabinitol 4-dehydrogenase (EC 1.1.1.12), no gene assigned.
- proton + nicotinamide adenine dinucleotide phosphate - reduced + l-xylulose ⇌ nicotinamide adenine dinucleotide phosphate + xylitol c5h12o5 in the cytosol. xylulose reductase (EC 1.1.1.10), encoded by Dcxr.
- proton + nicotinamide adenine dinucleotide phosphate - reduced + aldehydo-d-xylose ⇌ nicotinamide adenine dinucleotide phosphate + xylitol c5h12o5 in the cytosol. Xylitol:NADP+ Oxidoreductase, encoded by Akr1b1 or Akr1b8 or LOC100757262 or LOC100758120.
- nicotinamide adenine dinucleotide + xylitol c5h12o5 ⇌ proton + nicotinamide adenine dinucleotide - reduced + d-xylulose in the cytosol. xylitol dehydrogenase (D-xyulose-forming), no gene assigned.
- atp c10h12n5o13p3 [cytosol] + d-gluconate [cytosol] ⇌ proton [cytosol] + adp c10h12n5o10p2 [cytosol] + 6-phospho-d-gluconate [endoplasmic reticulum]. Gluconokinase, encoded by Idnk or LOC103158792.
- 6-phospho-d-gluconate + nicotinamide adenine dinucleotide phosphate → co2 + nicotinamide adenine dinucleotide phosphate - reduced + d-ribulose 5-phosphate(2-) in the endoplasmic reticulum. phosphogluconate dehydrogenase, endoplasmic reticulum (EC 1.1.1.351, 1.1.1.44), encoded by Pgd.
- alpha-d-ribose 5-phosphate ⇌ d-ribulose 5-phosphate(2-) in the endoplasmic reticulum. D-Ribose-5-phosphate ketol-isomerase Pentose phosphate pathway EC:5.3.1.6, encoded by LOC100763768 or Rpia or LOC100774704.
- d-glucose 6-phosphate + nicotinamide adenine dinucleotide ⇌ proton + 6-phospho-d-glucono-1,5-lactone + nicotinamide adenine dinucleotide - reduced in the endoplasmic reticulum. glucose-6-phosphate dehydrogenase, endoplasmic reticulum, encoded by H6pd or G6pd.
- d-glucose 6-phosphate + nicotinamide adenine dinucleotide phosphate ⇌ proton + 6-phospho-d-glucono-1,5-lactone + nicotinamide adenine dinucleotide phosphate - reduced in the endoplasmic reticulum. glucose 6-phosphate dehydrogenase, endoplasmic reticulum, encoded by H6pd or G6pd.
- h2o + 6-phospho-d-glucono-1,5-lactone → proton + 6-phospho-d-gluconate in the endoplasmic reticulum. 6-phosphogluconolactonase, endoplasmic reticulum (EC 3.1.1.31), encoded by H6pd.
- 3 nicotinamide adenine dinucleotide phosphate + 3 d-glucose 6-phosphate → 3 proton + 3 nicotinamide adenine dinucleotide phosphate - reduced + 3 6-phospho-d-glucono-1,5-lactone in the cytosol. Glucose 6-Phosphate Dehydrogenase (EC 1.1.1.363, 1.1.1.49), encoded by G6pd.
- h2o + 6-phospho-d-glucono-1,5-lactone → proton + 6-phospho-d-gluconate in the cytosol. 6-phosphogluconolactonase (EC 3.1.1.31), encoded by Pgls.
- nicotinamide adenine dinucleotide + 6-phospho-d-gluconate ⇌ nicotinamide adenine dinucleotide - reduced + co2 + d-ribulose 5-phosphate(2-) in the cytosol. GAUGE-R10221, encoded by Pgd.
- d-ribulose 5-phosphate(2-) ⇌ d-xylulose 5-phosphate(2-) in the cytosol. ribulose 5-phosphate 3-epimerase (EC 5.1.3.1), encoded by Rpe.
- alpha-d-ribose 5-phosphate + d-xylulose 5-phosphate(2-) ⇌ glyceraldehyde 3-phosphate + sedoheptulose 7-phosphate in the cytosol. transketolase (EC 2.2.1.1), encoded by Tktl1 or Tkt or Tktl2.
- glyceraldehyde 3-phosphate + sedoheptulose 7-phosphate ⇌ d-fructose 6-phosphate + d-erythrose 4-phosphate in the cytosol. transaldolase (EC 2.2.1.2), encoded by Taldo1 or LOC100773203.
- d-xylulose 5-phosphate(2-) + d-erythrose 4-phosphate ⇌ d-fructose 6-phosphate + glyceraldehyde 3-phosphate in the cytosol. transketolase (EC 2.2.1.1), encoded by Tktl1 or Tkt or Tktl2.
- alpha-d-ribose 5-phosphate ⇌ d-ribulose 5-phosphate(2-) in the cytosol. ribose-5-phosphate isomerase (EC 5.3.1.6), encoded by LOC100763768 or Rpia or LOC100774704.
- nicotinamide adenine dinucleotide phosphate + 6-phospho-d-gluconate → co2 + nicotinamide adenine dinucleotide phosphate - reduced + d-ribulose 5-phosphate(2-) in the cytosol. phosphogluconate dehydrogenase (EC 1.1.1.351, 1.1.1.44), encoded by Pgd.
- nicotinamide adenine dinucleotide + l-gulonate ⇌ proton + nicotinamide adenine dinucleotide - reduced + 3-dehydro-l-gulonate in the cytosol. L-gulonate 3-dehydrogenase (EC 1.1.1.45), encoded by Cryl1.
- proton + 3-dehydro-l-gulonate → co2 + l-xylulose in the cytosol. dehydro-L-gulonate decarboxylase (EC 4.1.1.34), no gene assigned.
- alpha-d-ribose 1-phosphate ⇌ alpha-d-ribose 5-phosphate in the cytosol. phosphopentomutase (EC 5.4.2, 5.4.2.2, 5.4.2.7), encoded by Pgm1 or Pgm2.
- atp c10h12n5o13p3 + alpha-d-ribose 5-phosphate ⇌ amp c10h12n5o7p + proton + 5-phospho-alpha-d-ribose 1-diphosphate in the cytosol. phosphoribosylpyrophosphate synthetase (EC 2.7.6.1), encoded by Prps2 or LOC100759137 or Prps1 or LOC100762070.
- 2-deoxy-d-ribose 1-phosphate ⇌ 2-deoxy-d-ribose 5-phosphate in the cytosol. 2-Deoxy-D-ribose 1-phosphate 1,5-phosphomutase Pentose phosphate pathway EC:5.4.2.7, encoded by Pgm2.
- 2-deoxy-d-ribose 5-phosphate → acetaldehyde + glyceraldehyde 3-phosphate in the cytosol. deoxyribose-phosphate aldolase (EC 4.1.2.4), encoded by Dera.
- proton + nicotinamide adenine dinucleotide - reduced + d-ribose ⇌ nicotinamide adenine dinucleotide + ribitol in the cytosol. Ribitol:NAD+ 2-oxidoreductase Pentose and glucuronate interconversions EC:1.1.1.56 (EC 1.1.1.21), no gene assigned.
- nicotinamide adenine dinucleotide + ribitol ⇌ proton + nicotinamide adenine dinucleotide - reduced + d-ribulose in the cytosol. GapFill-R01895, encoded by Sord.
- atp c10h12n5o13p3 + d-ribulose → proton + adp c10h12n5o10p2 + d-ribulose 5-phosphate(2-) in the cytosol. D-ribulokinase, encoded by Fggy.
- atp c10h12n5o13p3 + d-gluconate → proton + adp c10h12n5o10p2 + 6-phospho-d-gluconate in the cytosol. Gluconokinase, encoded by Idnk or LOC103158792.

Genes: Akr1b8, Akr1b1, LOC100757262, LOC100758120, Idnk, LOC103158792, Dera, H6pd, G6pd, Sord, Pgd, Cryl1, Pgls, Pgm1, Pgm2, Prps2, LOC100759137, Prps1, LOC100762070, LOC100763768, Rpia, LOC100774704, Fggy, Rpe, Taldo1, LOC100773203, Tktl1, Tkt, Tktl2, Dcxr